Organism: Saccharomyces cerevisiae S288C
Source: YMDB

Reactions of these enzymes among the pathway's metabolites:
1. PA(14:0/14:1(9Z)) + Hydrogen Ion + Cytidine triphosphate => Pyrophosphate + CDP-DG(14:0/14:1(9Z)); enzyme: Phosphatidate cytidylyltransferase (CDS1), Phosphatidate cytidylyltransferase, mitochondrial (TAM41)
2. CDP-DG(14:0/14:1(9Z)) + Glycerol 3-phosphate => PGP(16:0/16:0) + Hydrogen Ion + Cytidine monophosphate; enzyme: CDP-diacylglycerol--glycerol-3-phosphate 3-phosphatidyltransferase (PGS1)
3. PGP(16:0/16:0) + water => phosphate + PG(16:0/16:0); enzyme: Phosphatidylglycerophosphatase GEP4, mitochondrial (GEP4)
4. PG(16:0/16:0) + CDP-DG(20:1(11Z)/20:1(11Z)) => Cytidine monophosphate + Hydrogen Ion + CL(14:0/14:1(9Z)/20:1(11Z)/20:1(11Z)); enzyme: Cardiolipin synthase (CRD1)
5. CL(14:0/14:1(9Z)/20:1(11Z)/20:1(11Z)) => 1-MLCL(0:0/16:0/16:0/16:0); enzyme: Cld1p (N1P9W4)
6. 2-MLCL(16:0/16:0/16:0/0:0) => CL(14:0/14:1(9Z)/20:1(11Z)/20:1(11Z)); enzyme: Taz1p (N1NWI7)

Proteins:
Probable 1-acyl-sn-glycerol-3-phosphate acyltransferase (SLC1, YDL052C, P33333); Glycerol-3-phosphate O-acyltransferase 1 (GPT1, YBL011W, P32784); Glycerol-3-phosphate O-acyltransferase 2 (GPT2, YKR067W, P36148); Lysophospholipid acyltransferase (ALE1, YOR175C, Q08548); CDP-diacylglycerol--glycerol-3-phosphate 3-phosphatidyltransferase (PGS1, YCL004W, P25578); Phosphatidate cytidylyltransferase (CDS1, YBR029C, P38221); Cardiolipin synthase (CRD1, YDL142C, Q07560); Lipase 5 (TGL5, YOR081C, Q12043); Lipase 4 (TGL4, YKR089C, P36165); Phosphatidylglycerophosphatase GEP4, mitochondrial (GEP4, YHR100C, P38812); Taz1p (N1NWI7); Cld1p (N1P9W4); Mitochondrial distribution and morphology protein 35 (MDM35, YKL053C-A, O60200); Mitochondrial distribution and morphology protein 10 (MDM10, YAL010C, P18409); Maintenance of mitochondrial morphology protein 1 (MMM1, YLL006W, P41800); Mitochondrial distribution and morphology protein 34 (MDM34, YGL219C, P53083); Phosphatidate cytidylyltransferase, mitochondrial (TAM41, YGR046W, P53230); Protein UPS1, mitochondrial (UPS1, YLR193C, Q05776); Lysophosphatidic acid:oleoyl-CoA acyltransferase 1 (LOA1, YPR139C, Q06508); Mitochondrial distribution and morphology protein 12 (MDM12, YOL009C, Q92328)

Metabolites:
Coenzyme A; Glycerol 3-phosphate; Pyrophosphate; LPA(16:0/0:0); Cytidine triphosphate; Palmityl-CoA; Dihydroxyacetone phosphate; Cytidine monophosphate; NADPH; NADP; hexadec-2-enoyl-CoA; palmitoyl-CoA; hydron; water; phosphate; PA(16:0/16:1(9Z)); CL(14:0/14:1(9Z)/20:1(11Z)/20:1(11Z)); 1-MLCL(0:0/16:0/16:0/16:0); 2-MLCL(16:0/16:0/16:0/0:0); CDP-DG(14:0/14:1(9Z)); CDP-DG(20:1(11Z)/20:1(11Z)); PA(14:0/14:1(9Z)); PGP(16:0/16:0); PG(16:0/16:0); Glycerone phosphate

Pathway: Cardiolipin Biosynthesis CL(14:0/14:1(9Z)/20:1(11Z)/20:1(11Z)) (PW008649)